One subsystem of bin36_IDBA_re-assembly_contigs.fa_assembly.RAST.mdl (vicru93/Community-scale-metabolic-modelling-in-AD), a genome-scale metabolic model of an organism or community that the file does not name: 16 reactions and 41 genes.
The model file names no subsystems; reactions are grouped by the subsystem or pathway that their identifiers have in BiGG, VMH, KEGG or MetaCyc, so a group may be only a fragment of its pathway.

1. D-fructose transport via PEP:Pyr PTS
   Phosphoenolpyruvate [cytosol] + D-Fructose [extracellular space] ⇌ Pyruvate [cytosol] + D-fructose-1-phosphate [cytosol]
   Genes: bin36_IDBA_re-assembly_contigs.fa_assembly.RAST.CDS.1019_mRNA and bin36_IDBA_re-assembly_contigs.fa_assembly.RAST.CDS.1019 and bin36_IDBA_re-assembly_contigs.fa_assembly.RAST.CDS.1025
   MetaNetX MNXR138359

2. mannitol transport via PEP:Pyr PTS
   Phosphoenolpyruvate [cytosol] + D-Mannitol [extracellular space] ⇌ Pyruvate [cytosol] + D-mannitol-1-phosphate [cytosol]
   Genes: bin36_IDBA_re-assembly_contigs.fa_assembly.RAST.CDS.1019 and bin36_IDBA_re-assembly_contigs.fa_assembly.RAST.CDS.1019_mRNA
   MetaNetX MNXR101677

3. maltose transport via PEP:Pyr PTS
   Phosphoenolpyruvate [cytosol] + Maltose [extracellular space] ⇌ Pyruvate [cytosol] + maltose-6-phosphate [cytosol]
   Genes: bin36_IDBA_re-assembly_contigs.fa_assembly.RAST.CDS.1019 and bin36_IDBA_re-assembly_contigs.fa_assembly.RAST.CDS.1019_mRNA
   MetaNetX MNXR101363

4. sucrose transport via PEP:Pyr PTS
   Phosphoenolpyruvate [cytosol] + Sucrose [extracellular space] ⇌ Pyruvate [cytosol] + 6-Phosphosucrose [cytosol]
   Genes: bin36_IDBA_re-assembly_contigs.fa_assembly.RAST.CDS.1019 and bin36_IDBA_re-assembly_contigs.fa_assembly.RAST.CDS.1019_mRNA
   MetaNetX MNXR104643

5. Galactitol transport via PEP:Pyr PTS
   Phosphoenolpyruvate [cytosol] + Dulcose [extracellular space] ⇌ Pyruvate [cytosol] + Galactitol 1-phosphate [cytosol]
   Genes: bin36_IDBA_re-assembly_contigs.fa_assembly.RAST.CDS.1019 and bin36_IDBA_re-assembly_contigs.fa_assembly.RAST.CDS.1019_mRNA
   MetaNetX MNXR100018

6. arbutin transport via PEP:Pyr PTS
   Phosphoenolpyruvate [cytosol] + Ursin [extracellular space] ⇌ Pyruvate [cytosol] + Arbutin-6P [cytosol]
   Genes: bin36_IDBA_re-assembly_contigs.fa_assembly.RAST.CDS.1019 and bin36_IDBA_re-assembly_contigs.fa_assembly.RAST.CDS.1019_mRNA
   MetaNetX MNXR95932

7. trehalose transport via PEP:Pyr PTS
   Phosphoenolpyruvate [cytosol] + TRHL [extracellular space] ⇌ Pyruvate [cytosol] + Trehalose 6-phosphate [cytosol]
   Genes: bin36_IDBA_re-assembly_contigs.fa_assembly.RAST.CDS.1019 and bin36_IDBA_re-assembly_contigs.fa_assembly.RAST.CDS.1019_mRNA
   MetaNetX MNXR104931

8. oligopeptide-transporting ATPase, EC 3.6.3.23
   H2O [cytosol] + ATP [cytosol] + Cys-Gly [extracellular space] → ADP [cytosol] + Phosphate [cytosol] + H+ [cytosol] + Cys-Gly [cytosol]
   Genes: bin36_IDBA_re-assembly_contigs.fa_assembly.RAST.CDS.234 and bin36_IDBA_re-assembly_contigs.fa_assembly.RAST.CDS.1076_mRNA and bin36_IDBA_re-assembly_contigs.fa_assembly.RAST.CDS.234_mRNA and bin36_IDBA_re-assembly_contigs.fa_assembly.RAST.CDS.886_mRNA and bin36_IDBA_re-assembly_contigs.fa_assembly.RAST.CDS.1829 and bin36_IDBA_re-assembly_contigs.fa_assembly.RAST.CDS.1827 and bin36_IDBA_re-assembly_contigs.fa_assembly.RAST.CDS.1076 and bin36_IDBA_re-assembly_contigs.fa_assembly.RAST.CDS.886 and bin36_IDBA_re-assembly_contigs.fa_assembly.RAST.CDS.1828
   MetaNetX MNXR96656

9. nonpolar-amino-acid-transporting ATPase, EC 3.6.3.22
   H2O [cytosol] + ATP [cytosol] + L-Methionine [extracellular space] → ADP [cytosol] + Phosphate [cytosol] + L-Methionine [cytosol] + H+ [cytosol]
   Genes: bin36_IDBA_re-assembly_contigs.fa_assembly.RAST.CDS.1453_mRNA and bin36_IDBA_re-assembly_contigs.fa_assembly.RAST.CDS.1917_mRNA and bin36_IDBA_re-assembly_contigs.fa_assembly.RAST.CDS.1917 and bin36_IDBA_re-assembly_contigs.fa_assembly.RAST.CDS.761_mRNA and bin36_IDBA_re-assembly_contigs.fa_assembly.RAST.CDS.557 and bin36_IDBA_re-assembly_contigs.fa_assembly.RAST.CDS.2003 and bin36_IDBA_re-assembly_contigs.fa_assembly.RAST.CDS.761 and bin36_IDBA_re-assembly_contigs.fa_assembly.RAST.CDS.1918 and bin36_IDBA_re-assembly_contigs.fa_assembly.RAST.CDS.2095 and bin36_IDBA_re-assembly_contigs.fa_assembly.RAST.CDS.557_mRNA and bin36_IDBA_re-assembly_contigs.fa_assembly.RAST.CDS.2003_mRNA and bin36_IDBA_re-assembly_contigs.fa_assembly.RAST.CDS.1649 and bin36_IDBA_re-assembly_contigs.fa_assembly.RAST.CDS.1453
   MetaNetX MNXR101489

10. L-asparate transport via proton symport (3 H)
   L-Aspartate [extracellular space] + 3 H+ [extracellular space] ⇌ L-Aspartate [cytosol] + 3 H+ [cytosol]
   Genes: bin36_IDBA_re-assembly_contigs.fa_assembly.RAST.CDS.1431_mRNA and bin36_IDBA_re-assembly_contigs.fa_assembly.RAST.CDS.1863 and bin36_IDBA_re-assembly_contigs.fa_assembly.RAST.CDS.1863_mRNA and bin36_IDBA_re-assembly_contigs.fa_assembly.RAST.CDS.1431
   MetaNetX MNXR96105

11. ATP phosphohydrolase (polar-amino-acid-importing), EC 3.6.3.21
   H2O [cytosol] + ATP [cytosol] + L-Glutamate [extracellular space] → ADP [cytosol] + Phosphate [cytosol] + L-Glutamate [cytosol] + H+ [cytosol]
   Genes: bin36_IDBA_re-assembly_contigs.fa_assembly.RAST.CDS.2072_mRNA and bin36_IDBA_re-assembly_contigs.fa_assembly.RAST.CDS.2072
   MetaNetX MNXR100299

12. formate transport in via proton symport
   Formate [extracellular space] + H+ [extracellular space] ⇌ Formate [cytosol] + H+ [cytosol]
   Genes: bin36_IDBA_re-assembly_contigs.fa_assembly.RAST.CDS.594_mRNA and bin36_IDBA_re-assembly_contigs.fa_assembly.RAST.CDS.594
   MetaNetX MNXR99621

13. Glycine betaine transport via proton symport, reversible, EC 2.A.1.6.-
   H+ [extracellular space] + BET [extracellular space] ⇌ H+ [cytosol] + BET [cytosol]
   Genes: bin36_IDBA_re-assembly_contigs.fa_assembly.RAST.CDS.426 and bin36_IDBA_re-assembly_contigs.fa_assembly.RAST.CDS.936_mRNA and bin36_IDBA_re-assembly_contigs.fa_assembly.RAST.CDS.426_mRNA and bin36_IDBA_re-assembly_contigs.fa_assembly.RAST.CDS.936
   MetaNetX MNXR100315

14. D-glucose transport via PEP:Pyr PTS
   D-Glucose [extracellular space] + Phosphoenolpyruvate [cytosol] → Pyruvate [cytosol] + D-glucose-6-phosphate [cytosol]
   Genes: bin36_IDBA_re-assembly_contigs.fa_assembly.RAST.CDS.1019 and bin36_IDBA_re-assembly_contigs.fa_assembly.RAST.CDS.1019_mRNA and bin36_IDBA_re-assembly_contigs.fa_assembly.RAST.CDS.1026 and bin36_IDBA_re-assembly_contigs.fa_assembly.RAST.CDS.1026_mRNA
   MetaNetX MNXR100237

15. Uracil permease, EC 2.A.40.-.-
   H+ [extracellular space] + Uracil [extracellular space] ⇌ H+ [cytosol] + Uracil [cytosol]
   Genes: bin36_IDBA_re-assembly_contigs.fa_assembly.RAST.CDS.1028 and bin36_IDBA_re-assembly_contigs.fa_assembly.RAST.CDS.1028_mRNA
   MetaNetX MNXR105148

16. D-alanyl-D-alanine (DalaDala) transport via ABC system (periplasm), EC 3.6.3.23
   H2O [cytosol] + ATP [cytosol] + Ala-Ala [extracellular space] → ADP [cytosol] + Phosphate [cytosol] + H+ [cytosol] + Ala-Ala [cytosol]
   Genes: bin36_IDBA_re-assembly_contigs.fa_assembly.RAST.CDS.234 and bin36_IDBA_re-assembly_contigs.fa_assembly.RAST.CDS.1076_mRNA and bin36_IDBA_re-assembly_contigs.fa_assembly.RAST.CDS.234_mRNA and bin36_IDBA_re-assembly_contigs.fa_assembly.RAST.CDS.886_mRNA and bin36_IDBA_re-assembly_contigs.fa_assembly.RAST.CDS.1829 and bin36_IDBA_re-assembly_contigs.fa_assembly.RAST.CDS.1827 and bin36_IDBA_re-assembly_contigs.fa_assembly.RAST.CDS.1076 and bin36_IDBA_re-assembly_contigs.fa_assembly.RAST.CDS.886 and bin36_IDBA_re-assembly_contigs.fa_assembly.RAST.CDS.1828
   MetaNetX MNXR95677

Genes: bin36_IDBA_re-assembly_contigs.fa_assembly.RAST.CDS.1019_mRNA, bin36_IDBA_re-assembly_contigs.fa_assembly.RAST.CDS.1019, bin36_IDBA_re-assembly_contigs.fa_assembly.RAST.CDS.1025, bin36_IDBA_re-assembly_contigs.fa_assembly.RAST.CDS.234, bin36_IDBA_re-assembly_contigs.fa_assembly.RAST.CDS.1076_mRNA, bin36_IDBA_re-assembly_contigs.fa_assembly.RAST.CDS.234_mRNA, bin36_IDBA_re-assembly_contigs.fa_assembly.RAST.CDS.886_mRNA, bin36_IDBA_re-assembly_contigs.fa_assembly.RAST.CDS.1829, bin36_IDBA_re-assembly_contigs.fa_assembly.RAST.CDS.1827, bin36_IDBA_re-assembly_contigs.fa_assembly.RAST.CDS.1076, bin36_IDBA_re-assembly_contigs.fa_assembly.RAST.CDS.886, bin36_IDBA_re-assembly_contigs.fa_assembly.RAST.CDS.1828, bin36_IDBA_re-assembly_contigs.fa_assembly.RAST.CDS.1453_mRNA, bin36_IDBA_re-assembly_contigs.fa_assembly.RAST.CDS.1917_mRNA, bin36_IDBA_re-assembly_contigs.fa_assembly.RAST.CDS.1917, bin36_IDBA_re-assembly_contigs.fa_assembly.RAST.CDS.761_mRNA, bin36_IDBA_re-assembly_contigs.fa_assembly.RAST.CDS.557, bin36_IDBA_re-assembly_contigs.fa_assembly.RAST.CDS.2003, bin36_IDBA_re-assembly_contigs.fa_assembly.RAST.CDS.761, bin36_IDBA_re-assembly_contigs.fa_assembly.RAST.CDS.1918, bin36_IDBA_re-assembly_contigs.fa_assembly.RAST.CDS.2095, bin36_IDBA_re-assembly_contigs.fa_assembly.RAST.CDS.557_mRNA, bin36_IDBA_re-assembly_contigs.fa_assembly.RAST.CDS.2003_mRNA, bin36_IDBA_re-assembly_contigs.fa_assembly.RAST.CDS.1649, bin36_IDBA_re-assembly_contigs.fa_assembly.RAST.CDS.1453, bin36_IDBA_re-assembly_contigs.fa_assembly.RAST.CDS.1431_mRNA, bin36_IDBA_re-assembly_contigs.fa_assembly.RAST.CDS.1863, bin36_IDBA_re-assembly_contigs.fa_assembly.RAST.CDS.1863_mRNA, bin36_IDBA_re-assembly_contigs.fa_assembly.RAST.CDS.1431, bin36_IDBA_re-assembly_contigs.fa_assembly.RAST.CDS.2072_mRNA, bin36_IDBA_re-assembly_contigs.fa_assembly.RAST.CDS.2072, bin36_IDBA_re-assembly_contigs.fa_assembly.RAST.CDS.594_mRNA, bin36_IDBA_re-assembly_contigs.fa_assembly.RAST.CDS.594, bin36_IDBA_re-assembly_contigs.fa_assembly.RAST.CDS.426, bin36_IDBA_re-assembly_contigs.fa_assembly.RAST.CDS.936_mRNA, bin36_IDBA_re-assembly_contigs.fa_assembly.RAST.CDS.426_mRNA, bin36_IDBA_re-assembly_contigs.fa_assembly.RAST.CDS.936, bin36_IDBA_re-assembly_contigs.fa_assembly.RAST.CDS.1026, bin36_IDBA_re-assembly_contigs.fa_assembly.RAST.CDS.1026_mRNA, bin36_IDBA_re-assembly_contigs.fa_assembly.RAST.CDS.1028, bin36_IDBA_re-assembly_contigs.fa_assembly.RAST.CDS.1028_mRNA

Subsystem: Transport, Inner Membrane